# Metabolic pathways - Burkholderia mallei NCTC 10229 (part 4 of 10)
KEGG pathway bml01100
Organism: Burkholderia mallei NCTC 10229 (Prokaryotes > Bacteria > Betaproteobacteria > Burkholderia)
The steps and any description are KEGG's general ones. This genome's genes are matched to them by orthology.

Molybdenum cofactor biosynthesis, GTP => molybdenum cofactor (module M00880, complete in this genome):
5. Adenylated molybdopterin <=> Molybdoenzyme molybdenum cofactor. Adenylated molybdopterin + Molybdate <=> Molybdoenzyme molybdenum cofactor + AMP + H2O (R09735, EC 2.10.1.1). Catalysed by molybdopterin molybdotransferase: moeA-2 (BMA10229_A0024), moeA-1 (BMA10229_A2788).

Adenine ribonucleotide biosynthesis, IMP => ADP,ATP (module M00049, complete in this genome):
1. IMP <=> N6-(1,2-Dicarboxyethyl)-AMP. GTP + IMP + L-Aspartate <=> GDP + Orthophosphate + N6-(1,2-Dicarboxyethyl)-AMP (R01135, EC 6.3.4.4). Catalysed by adenylosuccinate synthase: purA (BMA10229_A0073).
2. N6-(1,2-Dicarboxyethyl)-AMP <=> AMP. N6-(1,2-Dicarboxyethyl)-AMP <=> Fumarate + AMP (R01083, EC 4.3.2.2). Catalysed by adenylosuccinate lyase: purB.
3. AMP <=> ADP. ATP + AMP <=> 2 ADP (R00127, EC 2.7.4.3). Catalysed by adenylate kinase: adk (BMA10229_A1049).
4. ADP <=> ATP. ATP + NDP <=> ADP + Nucleoside triphosphate (R00331, EC 2.7.4.6). Catalysed by nucleoside-diphosphate kinase: ndk.

CMP-KDO biosynthesis, ribulose-5P => CMP-KDO (module M00063, complete in this genome):
1. D-Ribulose 5-phosphate <=> D-Arabinose 5-phosphate. D-Arabinose 5-phosphate <=> D-Ribulose 5-phosphate (R01530, EC 5.3.1.13). Catalysed by arabinose-5-phosphate isomerase: BMA10229_A1519.
2. D-Arabinose 5-phosphate <=> 3-Deoxy-D-manno-octulosonate 8-phosphate. 3-Deoxy-D-manno-octulosonate 8-phosphate + Orthophosphate <=> Phosphoenolpyruvate + D-Arabinose 5-phosphate + H2O (R03254, EC 2.5.1.55). Catalysed by 2-dehydro-3-deoxyphosphooctonate aldolase (KDO 8-P synthase): kdsA (BMA10229_A3124).
3. 3-Deoxy-D-manno-octulosonate 8-phosphate <=> 3-Deoxy-D-manno-octulosonate. 3-Deoxy-D-manno-octulosonate 8-phosphate + H2O <=> 3-Deoxy-D-manno-octulosonate + Orthophosphate (R03350, EC 3.1.3.45). Catalysed by 3-deoxy-D-manno-octulosonate 8-phosphate phosphatase (KDO 8-P phosphatase): BMA10229_A1518.
4. 3-Deoxy-D-manno-octulosonate <=> CMP-3-deoxy-D-manno-octulosonate. CTP + 3-Deoxy-D-manno-octulosonate <=> Diphosphate + CMP-3-deoxy-D-manno-octulosonate (R03351, EC 2.7.7.38). Catalysed by 3-deoxy-manno-octulosonate cytidylyltransferase (CMP-KDO synthetase): kdsB (BMA10229_A1048).

Entner-Doudoroff pathway, glucose-6P => glyceraldehyde-3P + pyruvate (module M00008, complete in this genome):
1. beta-D-Glucose 6-phosphate <=> D-Glucono-1,5-lactone 6-phosphate. Reaction R02736 (zwf), as in step 1 of module M00004.
2. D-Glucono-1,5-lactone 6-phosphate <=> 6-Phospho-D-gluconate. Reaction R02035 (pgl, BMA10229_A0837), as in step 2 of module M00004.
3. 6-Phospho-D-gluconate <=> 2-Dehydro-3-deoxy-6-phospho-D-gluconate. 6-Phospho-D-gluconate <=> 2-Dehydro-3-deoxy-6-phospho-D-gluconate + H2O (R02036, EC 4.2.1.12). Catalysed by phosphogluconate dehydratase: edd (BMA10229_A1221).
4. 2-Dehydro-3-deoxy-6-phospho-D-gluconate <=> D-Glyceraldehyde 3-phosphate + Pyruvate (R05605, EC 4.1.2.14). Catalysed by 2-dehydro-3-deoxyphosphogluconate aldolase / (4S)-4-hydroxy-2-oxoglutarate aldolase: eda (BMA10229_A1220).

Assimilatory sulfate reduction, sulfate => H2S (module M00176, complete in this genome):
1. Sulfate <=> Adenylyl sulfate. ATP + Sulfate <=> Diphosphate + Adenylyl sulfate (R00529, EC 2.7.7.4). Catalysed by sulfate adenylyltransferase subunit 1: cysN (BMA10229_A2941); sulfate adenylyltransferase subunit 2: cysD-1 (BMA10229_A2940), cysD-2 (BMA10229_A3189).
2. Adenylyl sulfate <=> 3'-Phosphoadenylyl sulfate. ATP + Adenylyl sulfate <=> ADP + 3'-Phosphoadenylyl sulfate (R00509, EC 2.7.1.25). Catalysed by adenylylsulfate kinase: cysC-1 (BMA10229_A2912), BMA10229_A3172.
3. 3'-Phosphoadenylyl sulfate <=> Sulfite. Thioredoxin + 3'-Phosphoadenylyl sulfate <=> Thioredoxin disulfide + Sulfite + Adenosine 3',5'-bisphosphate (R02021, EC 1.8.4.8). Catalysed by phosphoadenosine phosphosulfate reductase: BMA10229_A2939.
4. Sulfite <=> Hydrogen sulfide. Hydrogen sulfide + 3 NADP+ + 3 H2O <=> Sulfite + 3 NADPH + 3 H+ (R00858, EC 1.8.1.2). Catalysed by sulfite reductase (NADPH) flavoprotein alpha-component: BMA10229_0340; sulfite reductase (NADPH) hemoprotein beta-component: BMA10229_A0628, cysI (BMA10229_A2937).

Glycine cleavage system (module M00621, complete in this genome):
1. Glycine + Lipoylprotein <=> [Protein]-S8-aminomethyldihydrolipoyllysine + CO2 (R03425, EC 1.4.4.2). Catalysed by glycine cleavage system P protein (glycine dehydrogenase): gcvP (BMA10229_A1544).
2. [Protein]-S8-aminomethyldihydrolipoyllysine + Tetrahydrofolate <=> Dihydrolipoylprotein + 5,10-Methylenetetrahydrofolate + Ammonia (R04125, EC 2.1.2.10). Catalysed by glycine cleavage system T protein (aminomethyltransferase): gcvT (BMA10229_A1542).
3. Dihydrolipoylprotein <=> Lipoylprotein. Dihydrolipoylprotein + NAD+ <=> Lipoylprotein + NADH + H+ (R03815, EC 1.8.1.4). Catalysed by dihydrolipoyl dehydrogenase: lpdA_3, lpdA_1, lpdA_2.
4. From the substrate of step 2: Glycine + Tetrahydrofolate <=> Ammonia + 5,10-Methylenetetrahydrofolate. Glycine + Tetrahydrofolate + NAD+ <=> 5,10-Methylenetetrahydrofolate + Ammonia + CO2 + NADH + H+ (R01221, EC 1.4.1.27). Catalysed by glycine cleavage system P protein (glycine dehydrogenase): gcvP; dihydrolipoyl dehydrogenase: lpdA_3, lpdA_1, lpdA_2; glycine cleavage system T protein (aminomethyltransferase): gcvT; glycine cleavage system H protein: gcvH (BMA10229_A1543).

Catechol ortho-cleavage, catechol => 3-oxoadipate (module M00568, complete in this genome):
1. Catechol <=> cis,cis-Muconate. Catechol + Oxygen <=> cis,cis-Muconate (R00817, EC 1.13.11.1). Catalysed by catechol 1,2-dioxygenase: catA (BMA10229_1570).
2. cis,cis-Muconate <=> (S)-5-Oxo-2,5-dihydrofuran-2-acetate (R06989, EC 5.5.1.1). Catalysed by muconate cycloisomerase: catB (BMA10229_1571).
3. (S)-5-Oxo-2,5-dihydrofuran-2-acetate <=> 2-Oxo-2,3-dihydrofuran-5-acetate (R06990, EC 5.3.3.4). Catalysed by muconolactone D-isomerase: catC (BMA10229_1569).
4. 2-Oxo-2,3-dihydrofuran-5-acetate <=> 3-Oxoadipate. 2-Oxo-2,3-dihydrofuran-5-acetate + H2O <=> 3-Oxoadipate (R02991, EC 3.1.1.24). Catalysed by 3-oxoadipate enol-lactonase: pcaD (BMA10229_1485).

Leucine biosynthesis, 2-oxoisovalerate => 2-oxoisocaproate (module M00432, complete in this genome):
1. 3-Methyl-2-oxobutanoic acid + Acetyl-CoA <=> alpha-Isopropylmalate. alpha-Isopropylmalate + CoA <=> Acetyl-CoA + 3-Methyl-2-oxobutanoic acid + H2O (R01213, EC 2.3.3.13). Catalysed by 2-isopropylmalate synthase: leuA (BMA10229_A1484).
2. alpha-Isopropylmalate => (2R,3S)-3-Isopropylmalate. alpha-Isopropylmalate <=> 2-Isopropylmaleate + H2O (R03968, EC 4.2.1.33). Catalysed by 3-isopropylmalate/(R)-2-methylmalate dehydratase large subunit: leuC (BMA10229_1848); 3-isopropylmalate/(R)-2-methylmalate dehydratase small subunit: leuD (BMA10229_1850). Then: (2R,3S)-3-Isopropylmalate <=> 2-Isopropylmaleate + H2O (R04001, EC 4.2.1.33). Catalysed by 3-isopropylmalate/(R)-2-methylmalate dehydratase large subunit: leuC; 3-isopropylmalate/(R)-2-methylmalate dehydratase small subunit: leuD.
3. (2R,3S)-3-Isopropylmalate <=> 4-Methyl-2-oxopentanoate. (2R,3S)-3-Isopropylmalate + NAD+ <=> (2S)-2-Isopropyl-3-oxosuccinate + NADH + H+ (R04426, EC 1.1.1.85). Catalysed by 3-isopropylmalate dehydrogenase: leuB (BMA10229_1851). Then: 4-Methyl-2-oxopentanoate + CO2 <=> (2S)-2-Isopropyl-3-oxosuccinate (R01652). Non-enzymatic.

Fatty acid biosynthesis, initiation (module M00082, complete in this genome):
1. Acetyl-CoA <=> Malonyl-CoA. ATP + Acetyl-CoA + HCO3- <=> ADP + Orthophosphate + Malonyl-CoA (R00742, EC 6.4.1.2). Catalysed by acetyl-CoA carboxylase, biotin carboxylase subunit: accC (BMA10229_1180), accC (BMA10229_A1282); acetyl-CoA carboxylase carboxyl transferase subunit alpha: accA (BMA10229_A3158); acetyl-CoA carboxylase carboxyl transferase subunit beta: accD (BMA10229_1860); acetyl-CoA carboxylase biotin carboxyl carrier protein: accB (BMA10229_A1281).
2. Malonyl-CoA <=> Malonyl-[acyl-carrier protein]. Malonyl-CoA + Acyl-carrier protein <=> CoA + Malonyl-[acyl-carrier protein] (R01626, EC 2.3.1.39). Catalysed by [acyl-carrier-protein] S-malonyltransferase: BMA10229_A0608, fabD-1 (BMA10229_A2803).
3. From the substrate of step 1: Acetyl-CoA <=> Acetyl-[acyl-carrier protein]. Reaction R01624. No gene is listed for this step.
4. Acetyl-[acyl-carrier protein] + Malonyl-[acyl-carrier protein] <=> Acetoacetyl-[acp]. Reaction R04355 (fabF), as in step 1 of module M00083.
* Alternative to steps 3-4: Acetyl-CoA + Malonyl-[acyl-carrier protein] <=> Acetoacetyl-[acp]. Acetyl-CoA + Malonyl-[acyl-carrier protein] <=> Acetoacetyl-[acp] + CoA + CO2 (R10707, EC 2.3.1.180). Catalysed by 3-oxoacyl-[acyl-carrier-protein] synthase III: BMA10229_A1664, BMA10229_A1666, fabH (BMA10229_A2802).

dTDP-L-Rha biosynthesis, Glc-1P => dTDP-L-Rha (module M00793, complete in this genome):
1. D-Glucose 1-phosphate <=> dTDP-glucose. dTTP + D-Glucose 1-phosphate <=> Diphosphate + dTDP-glucose (R02328, EC 2.7.7.24). Catalysed by glucose-1-phosphate thymidylyltransferase: rfbA (BMA10229_A2754).
2. dTDP-glucose <=> dTDP-4-oxo-6-deoxy-D-glucose. dTDP-glucose <=> dTDP-4-oxo-6-deoxy-D-glucose + H2O (R06513, EC 4.2.1.46). Catalysed by dTDP-glucose 4,6-dehydratase: rfbB (BMA10229_A2753).
3. dTDP-4-oxo-6-deoxy-D-glucose <=> dTDP-4-dehydro-beta-L-rhamnose (R06514, EC 5.1.3.13). Catalysed by dTDP-4-dehydrorhamnose 3,5-epimerase: rfbC (BMA10229_A2755).
4. dTDP-4-dehydro-beta-L-rhamnose <=> dTDP-L-rhamnose. dTDP-L-rhamnose + NADP+ <=> dTDP-4-dehydro-beta-L-rhamnose + NADPH + H+ (R02777, EC 1.1.1.133). Catalysed by dTDP-4-dehydrorhamnose reductase: rfbD (BMA10229_A2756).

Lipoic acid biosynthesis, plants and bacteria, octanoyl-ACP => dihydrolipoyl-E2/H (module M00881, complete in this genome):
1. Octanoyl-[acp] <=> [Lipoyl-carrier protein E2]-N6-octanoyl-L-lysine. Octanoyl-[acp] + Lipoyl-carrier protein E2 <=> [Lipoyl-carrier protein E2]-N6-octanoyl-L-lysine + Acyl-carrier protein (R12427, EC 2.3.1.181). Catalysed by lipoyl(octanoyl) transferase: lipB (BMA10229_A1374).
2. [Lipoyl-carrier protein E2]-N6-octanoyl-L-lysine <=> Enzyme N6-(dihydrolipoyl)lysine. [Lipoyl-carrier protein E2]-N6-octanoyl-L-lysine + [Fe-S] cluster scaffold protein carrying a [4Fe-4S]2+ cluster + 2 S-Adenosyl-L-methionine + 2 Reduced [2Fe-2S] ferredoxin + 8 H+ <=> Enzyme N6-(dihydrolipoyl)lysine + [Fe-S] cluster scaffold protein + 2 Hydrogen sulfide + 4 Fe2+ + 2 L-Methionine + 2 5'-Deoxyadenosine + 2 Oxidized [2Fe-2S] ferredoxin (R12423, EC 2.8.1.8). Catalysed by lipoyl synthase: lipA (BMA10229_A1375).
3. From the substrate of step 1: Octanoyl-[acp] <=> [Glycine cleavage system H]-N6-octanoyl-L-lysine. Octanoyl-[acp] + Glycine cleavage system H <=> [Glycine cleavage system H]-N6-octanoyl-L-lysine + Acyl-carrier protein (R12428, EC 2.3.1.181). Catalysed by lipoyl(octanoyl) transferase: lipB.
4. [Glycine cleavage system H]-N6-octanoyl-L-lysine <=> Dihydrolipoylprotein. [Glycine cleavage system H]-N6-octanoyl-L-lysine + [Fe-S] cluster scaffold protein carrying a [4Fe-4S]2+ cluster + 2 S-Adenosyl-L-methionine + 2 Reduced [2Fe-2S] ferredoxin + 8 H+ <=> Dihydrolipoylprotein + [Fe-S] cluster scaffold protein + 2 Hydrogen sulfide + 4 Fe2+ + 2 L-Methionine + 2 5'-Deoxyadenosine + 2 Oxidized [2Fe-2S] ferredoxin (R12424, EC 2.8.1.8). Catalysed by lipoyl synthase: lipA.

Hydroxyproline degradation, trans-4-hydroxy-L-proline => 2-oxoglutarate (module M00948, complete in this genome):
1. Hydroxyproline <=> cis-4-Hydroxy-D-proline (R03296, EC 5.1.1.8). Catalysed by 4-hydroxyproline epimerase: BMA10229_2193.
2. cis-4-Hydroxy-D-proline <=> 1-Pyrroline-4-hydroxy-2-carboxylate. cis-4-Hydroxy-D-proline + Acceptor <=> 1-Pyrroline-4-hydroxy-2-carboxylate + Reduced acceptor (R11428, EC 1.5.99.-). Catalysed by D-hydroxyproline dehydrogenase subunit beta: BMA10229_2194; D-hydroxyproline dehydrogenase subunit alpha: BMA10229_2196; D-hydroxyproline dehydrogenase subunit gamma: BMA10229_2195.
3. 1-Pyrroline-4-hydroxy-2-carboxylate <=> 2,5-Dioxopentanoate. 1-Pyrroline-4-hydroxy-2-carboxylate + H2O <=> 2,5-Dioxopentanoate + Ammonia (R02280, EC 3.5.4.22). Catalysed by 1-pyrroline-4-hydroxy-2-carboxylate deaminase: BMA10229_2192.
4. 2,5-Dioxopentanoate <=> 2-Oxoglutarate. 2,5-Dioxopentanoate + NADP+ + H2O <=> 2-Oxoglutarate + NADPH + H+ (R00264, EC 1.2.1.26, 1.2.1.3). Catalysed by aldehyde dehydrogenase (NAD+): aldA (BMA10229_A0102), BMA10229_A3006; 2,5-dioxopentanoate dehydrogenase: BMA10229_1469, BMA10229_2190.

Guanine ribonucleotide degradation, GMP => Urate (module M00959, complete in this genome):
1. GMP <=> Guanosine. GMP + H2O <=> Guanosine + Orthophosphate (R01227, EC 3.1.3.5). Catalysed by 5'/3'-nucleotidase: surE.
2. Guanosine <=> Guanine. Guanosine + Orthophosphate <=> Guanine + alpha-D-Ribose 1-phosphate (R02147, EC 2.4.2.1). Catalysed by purine-nucleoside/S-methyl-5'-thioadenosine phosphorylase / adenosine deaminase: BMA10229_A0084.
3. Guanine <=> Xanthine. Guanine + H2O <=> Xanthine + Ammonia (R01676, EC 3.5.4.3). Catalysed by guanine deaminase: guaD (BMA10229_A0981).
4. Xanthine <=> Urate. Reaction R02103 (xdhA, BMA10229_A2706), as in step 7 of module M00958.

GDP-DDmanHep biosynthesis, sedoheptulose-7P => GDP-DDmanHep (module M01028, complete in this genome):
1. Sedoheptulose 7-phosphate <=> D-glycero-alpha-D-manno-Heptose 7-phosphate (R09769, EC 5.3.1.28). Catalysed by D-sedoheptulose 7-phosphate isomerase: gmhA, diaA.
2. D-glycero-alpha-D-manno-Heptose 7-phosphate <=> D-glycero-alpha-D-manno-Heptose 1,7-bisphosphate. D-glycero-alpha-D-manno-Heptose 7-phosphate + ATP <=> D-glycero-alpha-D-manno-Heptose 1,7-bisphosphate + ADP (R09770, EC 2.7.1.168). Catalysed by D-glycero-alpha-D-manno-heptose-7-phosphate kinase: hddA (BMA10229_A1068).
3. D-glycero-alpha-D-manno-Heptose 1,7-bisphosphate <=> D-glycero-alpha-D-manno-Heptose 1-phosphate. D-glycero-alpha-D-manno-Heptose 1,7-bisphosphate + H2O <=> D-glycero-alpha-D-manno-Heptose 1-phosphate + Orthophosphate (R09771, EC 3.1.3.83). Catalysed by D-glycero-D-manno-heptose 1,7-bisphosphate phosphatase: wcbN, BMA10229_A2349.
4. D-glycero-alpha-D-manno-Heptose 1-phosphate <=> GDP-D-glycero-alpha-D-manno-heptose. D-glycero-alpha-D-manno-Heptose 1-phosphate + GTP <=> GDP-D-glycero-alpha-D-manno-heptose + Diphosphate (R09772, EC 2.7.7.71). Catalysed by D-glycero-alpha-D-manno-heptose 1-phosphate guanylyltransferase: wcbM (BMA10229_A1066).

Serine biosynthesis, glycerate-3P => serine (module M00020, complete in this genome):
1. 3-Phospho-D-glycerate <=> 3-Phosphonooxypyruvate. 3-Phospho-D-glycerate + NAD+ <=> 3-Phosphonooxypyruvate + NADH + H+ (R01513, EC 1.1.1.95). Catalysed by D-3-phosphoglycerate dehydrogenase / 2-oxoglutarate reductase: BMA10229_A2269.
2. 3-Phosphonooxypyruvate <=> O-Phospho-L-serine. O-Phospho-L-serine + 2-Oxoglutarate <=> 3-Phosphonooxypyruvate + L-Glutamate (R04173, EC 2.6.1.52). Catalysed by phosphoserine aminotransferase: serC-1 (BMA10229_A0951), serC-2 (BMA10229_A3187).
3. O-Phospho-L-serine <=> L-Serine. O-Phospho-L-serine + H2O <=> L-Serine + Orthophosphate (R00582, EC 3.1.3.3). Catalysed by phosphoserine phosphatase: serB (BMA10229_A0094).

Phenylalanine biosynthesis, chorismate => phenylpyruvate => phenylalanine (module M00024, complete in this genome):
1. Chorismate <=> Prephenate (R01715, EC 5.4.99.5). Catalysed by chorismate mutase: BMA10229_A1006; chorismate mutase / prephenate dehydratase: pheA (BMA10229_A0950).
2. Prephenate <=> Phenylpyruvate. Prephenate <=> Phenylpyruvate + H2O + CO2 (R01373, EC 4.2.1.51, 4.2.1.91). Catalysed by cyclohexadienyl dehydratase: pheC (BMA10229_A1581); chorismate mutase / prephenate dehydratase: pheA.
3. Phenylpyruvate <=> L-Phenylalanine. L-Phenylalanine + 2-Oxoglutarate <=> Phenylpyruvate + L-Glutamate (R00694, EC 2.6.1.57, 2.6.1.9). Catalysed by histidinol-phosphate aminotransferase: hisC-2, hisC-1; aromatic-amino-acid transaminase: tyrB-2, tyrB-1.

Proline biosynthesis, glutamate => proline (module M00015, complete in this genome):
1. L-Glutamate <=> L-Glutamyl 5-phosphate. ATP + L-Glutamate <=> ADP + L-Glutamyl 5-phosphate (R00239, EC 2.7.2.11). Catalysed by glutamate 5-kinase: proB (BMA10229_A1302).
2. L-Glutamyl 5-phosphate <=> L-Glutamate 5-semialdehyde. L-Glutamate 5-semialdehyde + Orthophosphate + NADP+ <=> L-Glutamyl 5-phosphate + NADPH + H+ (R03313, EC 1.2.1.41). Catalysed by glutamate-5-semialdehyde dehydrogenase: proA (BMA10229_A1226).
3. L-Glutamate 5-semialdehyde <=> (S)-1-Pyrroline-5-carboxylate. L-Glutamate 5-semialdehyde <=> (S)-1-Pyrroline-5-carboxylate + H2O (R03314). Non-enzymatic.
4. (S)-1-Pyrroline-5-carboxylate <=> L-Proline. L-Proline + NADP+ <=> (S)-1-Pyrroline-5-carboxylate + NADPH + H+ (R01251, EC 1.5.1.2). Catalysed by pyrroline-5-carboxylate reductase: proC (BMA10229_A1188).

Acylglycerol degradation (module M00098, complete in this genome):
1. Triacylglycerol <=> 1,2-Diacyl-sn-glycerol. Triacylglycerol + H2O <=> 1,2-Diacyl-sn-glycerol + Fatty acid (R02250, EC 3.1.1.3). Catalysed by triacylglycerol lipase: lip (BMA10229_1385).
2. 1,2-Diacyl-sn-glycerol <=> 1-Acylglycerol. 1,2-Diacyl-sn-glycerol + H2O <=> 1-Acylglycerol + Fatty acid (R02687, EC 3.1.1.3). Catalysed by triacylglycerol lipase: lip.
3. 1-Acylglycerol <=> Glycerol. 1-Acylglycerol + H2O <=> Glycerol + Fatty acid (R01351, EC 3.1.1.23). Catalysed by acylglycerol lipase: BMA10229_A0935.

UDP-Glc biosynthesis, Glc => UDP-Glc (module M00549, complete in this genome):
1. alpha-D-Glucose <=> alpha-D-Glucose 6-phosphate. ATP + alpha-D-Glucose <=> ADP + alpha-D-Glucose 6-phosphate (R01786, EC 2.7.1.2). Catalysed by glucokinase: BMA10229_A2612.
2. alpha-D-Glucose 6-phosphate <=> D-Glucose 1-phosphate. D-Glucose 1-phosphate <=> alpha-D-Glucose 6-phosphate (R00959, EC 5.4.2.2). Catalysed by phosphomannomutase / phosphoglucomutase: BMA10229_A2550.
3. D-Glucose 1-phosphate <=> UDP-glucose. UTP + D-Glucose 1-phosphate <=> Diphosphate + UDP-glucose (R00289, EC 2.7.7.9). Catalysed by UTP--glucose-1-phosphate uridylyltransferase: galU-2 (BMA10229_1876), galU-1 (BMA10229_A0423).

Betaine biosynthesis, choline => betaine (module M00555, complete in this genome):
1. Choline <=> Betaine aldehyde. Choline + Acceptor <=> Betaine aldehyde + Reduced acceptor (R01025, EC 1.1.99.1). Catalysed by choline dehydrogenase: betA (BMA10229_0179).
2. Betaine aldehyde <=> Betaine. Betaine aldehyde + NAD+ + H2O <=> Betaine + NADH + 2 H+ (R02565, EC 1.2.1.8). Catalysed by betaine-aldehyde dehydrogenase: betB (BMA10229_0180). Alternatively: Betaine aldehyde + NADP+ + H2O <=> Betaine + NADPH + 2 H+ (R02566, EC 1.2.1.8). Catalysed by betaine-aldehyde dehydrogenase: betB.

Assimilatory nitrate reduction, nitrate => ammonia (module M00531, complete in this genome):
1. Nitrate <=> Nitrite. Nitrite + Acceptor + H2O <=> Nitrate + Reduced acceptor (R00798, EC 1.7.99.-). Catalysed by nitrate reductase / nitrite oxidoreductase, alpha subunit: narG (BMA10229_A3077); nitrate reductase / nitrite oxidoreductase, beta subunit: narH (BMA10229_A3076); assimilatory nitrate reductase catalytic subunit: BMA10229_A1488; nitrate reductase gamma subunit: narI (BMA10229_A3074).
2. Nitrite <=> Ammonia. Ammonia + 3 NAD+ + 2 H2O <=> Nitrite + 3 NADH + 3 H+ (R00787, EC 1.7.1.15, 1.7.1.4). Catalysed by nitrite reductase (NADH) large subunit: nirB-2 (BMA10229_0338); nitrite reductase (NADH) small subunit: nirD-2 (BMA10229_0339); nitrite reductase [NAD(P)H] small subunit: nirD-1 (BMA10229_A1489); nitrite reductase [NAD(P)H] large subunit: nirB-1 (BMA10229_A1490). Alternatively: Ammonia + 3 NADP+ + 2 H2O <=> Nitrite + 3 NADPH + 3 H+ (R00789, EC 1.7.1.4). Catalysed by nitrite reductase [NAD(P)H] small subunit: nirD-1; nitrite reductase [NAD(P)H] large subunit: nirB-1.

Phosphatidylcholine (PC) biosynthesis, PE => PC (module M00091, complete in this genome):
1. Phosphatidylethanolamine <=> Phosphatidyl-N-methylethanolamine. S-Adenosyl-L-methionine + Phosphatidylethanolamine <=> S-Adenosyl-L-homocysteine + Phosphatidyl-N-methylethanolamine (R02056, EC 2.1.1.17). Catalysed by phosphatidylethanolamine/phosphatidyl-N-methylethanolamine N-methyltransferase: BMA10229_A0961.
2. Phosphatidyl-N-methylethanolamine <=> Phosphatidyl-N-dimethylethanolamine. S-Adenosyl-L-methionine + Phosphatidyl-N-methylethanolamine <=> S-Adenosyl-L-homocysteine + Phosphatidyl-N-dimethylethanolamine (R03424, EC 2.1.1.71). Catalysed by phosphatidylethanolamine/phosphatidyl-N-methylethanolamine N-methyltransferase: BMA10229_A0961.
3. Phosphatidyl-N-dimethylethanolamine <=> Phosphatidylcholine. S-Adenosyl-L-methionine + Phosphatidyl-N-dimethylethanolamine <=> S-Adenosyl-L-homocysteine + Phosphatidylcholine (R01320, EC 2.1.1.71). Catalysed by phosphatidylethanolamine/phosphatidyl-N-methylethanolamine N-methyltransferase: BMA10229_A0961.

Phosphatidylethanolamine (PE) biosynthesis, PA => PS => PE (module M00093, complete in this genome):
1. Phosphatidate <=> CDP-diacylglycerol. CTP + Phosphatidate <=> Diphosphate + CDP-diacylglycerol (R01799, EC 2.7.7.41). Catalysed by phosphatidate cytidylyltransferase: cdsA (BMA10229_A3260).
2. CDP-diacylglycerol <=> Phosphatidylserine. CDP-diacylglycerol + L-Serine <=> CMP + Phosphatidylserine (R01800, EC 2.7.8.8). Catalysed by CDP-diacylglycerol---serine O-phosphatidyltransferase: pssA (BMA10229_A0749).
3. Phosphatidylserine <=> Phosphatidylethanolamine. Phosphatidylserine <=> Phosphatidylethanolamine + CO2 (R02055, EC 4.1.1.65). Catalysed by phosphatidylserine decarboxylase: BMA10229_1305, psd (BMA10229_A0750).

Arginine biosynthesis, ornithine => arginine (module M00844, complete in this genome):
1. Carbamoyl phosphate + L-Ornithine <=> L-Citrulline. Carbamoyl phosphate + L-Ornithine <=> Orthophosphate + L-Citrulline (R01398, EC 2.1.3.3). Catalysed by ornithine carbamoyltransferase: arcB (BMA10229_A0245), argF (BMA10229_A2510).
2. L-Citrulline + L-Aspartate <=> N-(L-Arginino)succinate. ATP + L-Citrulline + L-Aspartate <=> AMP + Diphosphate + N-(L-Arginino)succinate (R01954, EC 6.3.4.5). Catalysed by argininosuccinate synthase: argG (BMA10229_A2061).
3. N-(L-Arginino)succinate <=> L-Arginine + Fumarate. N-(L-Arginino)succinate <=> Fumarate + L-Arginine (R01086, EC 4.3.2.1). Catalysed by argininosuccinate lyase: argH (BMA10229_A2991), BMA10229_A3192.

GDP-Man biosynthesis, Fru-6P => GDP-Man (module M01000, complete in this genome):
1. D-Fructose 6-phosphate <=> D-Mannose 6-phosphate. D-Mannose 6-phosphate <=> D-Fructose 6-phosphate (R00772, EC 5.3.1.8). Catalysed by mannose-1-phosphate guanylyltransferase / mannose-6-phosphate isomerase: BMA10229_A1081, BMA10229_A2207.
2. D-Mannose 6-phosphate <=> D-Mannose 1-phosphate (R01818, EC 5.4.2.8). Catalysed by phosphomannomutase / phosphoglucomutase: BMA10229_A2550.
3. D-Mannose 1-phosphate <=> GDP-mannose. GTP + D-Mannose 1-phosphate <=> Diphosphate + GDP-mannose (R00885, EC 2.7.7.13). Catalysed by mannose-1-phosphate guanylyltransferase / mannose-6-phosphate isomerase: BMA10229_A1081, BMA10229_A2207.

GDP-D-Rha biosynthesis, GDP-Man => GDP-D-Rha (module M01018, complete in this genome):
1. GDP-mannose <=> GDP-4-dehydro-6-deoxy-D-mannose. GDP-mannose <=> GDP-4-dehydro-6-deoxy-D-mannose + H2O (R00888, EC 4.2.1.47). Catalysed by GDPmannose 4,6-dehydratase: gmd (BMA10229_1867).
2. GDP-4-dehydro-6-deoxy-D-mannose <=> GDP-6-deoxy-D-mannose. GDP-6-deoxy-D-mannose + NAD+ <=> GDP-4-dehydro-6-deoxy-D-mannose + NADH + H+ (R03397, EC 1.1.1.281). Catalysed by GDP-4-dehydro-6-deoxy-D-mannose reductase: BMA10229_A1069. Alternatively: GDP-6-deoxy-D-mannose + NADP+ <=> GDP-4-dehydro-6-deoxy-D-mannose + NADPH + H+ (R03399, EC 1.1.1.281). Catalysed by GDP-4-dehydro-6-deoxy-D-mannose reductase: BMA10229_A1069.

Glutathione biosynthesis, glutamate => glutathione (module M00118, complete in this genome):
1. L-Glutamate <=> gamma-L-Glutamyl-L-cysteine. ATP + L-Glutamate + L-Cysteine <=> ADP + Orthophosphate + gamma-L-Glutamyl-L-cysteine (R00894, EC 6.3.2.2). Catalysed by glutamate---cysteine ligase: gshA_1 (BMA10229_A1403), gshA_2 (BMA10229_A2251); glutamate---cysteine ligase / carboxylate-amine ligase: BMA10229_A1626.
2. gamma-L-Glutamyl-L-cysteine <=> Glutathione. ATP + gamma-L-Glutamyl-L-cysteine + Glycine <=> ADP + Orthophosphate + Glutathione (R00497, EC 6.3.2.3). Catalysed by glutathione synthase: gshB (BMA10229_A1404).

Anthranilate degradation, anthranilate => catechol (module M00637, complete in this genome):
1. Anthranilate <=> Catechol. Anthranilate + Oxygen + NADH + H+ <=> Catechol + Ammonia + CO2 + NAD+ (R00823, EC 1.14.12.1). Catalysed by anthranilate 1,2-dioxygenase large subunit: BMA10229_1574; anthranilate 1,2-dioxygenase small subunit: BMA10229_1575; anthranilate 1,2-dioxygenase ferredoxin component: BMA10229_1576; anthranilate 1,2-dioxygenase ferredoxin reductase component: BMA10229_1577. Alternatively: Anthranilate + Oxygen + NADPH + H+ <=> Catechol + Ammonia + CO2 + NADP+ (R00825, EC 1.14.12.1). Catalysed by anthranilate 1,2-dioxygenase large subunit: BMA10229_1574; anthranilate 1,2-dioxygenase small subunit: BMA10229_1575; anthranilate 1,2-dioxygenase ferredoxin component: BMA10229_1576; anthranilate 1,2-dioxygenase ferredoxin reductase component: BMA10229_1577.

Proline degradation, proline => glutamate (module M00970, complete in this genome):
1. L-Proline <=> (S)-1-Pyrroline-5-carboxylate. L-Proline + Quinone <=> (S)-1-Pyrroline-5-carboxylate + Hydroquinone (R01253, EC 1.5.5.2). Catalysed by RHH-type transcriptional regulator, proline utilization regulon repressor / proline dehydrogenase / delta 1-pyrroline-5-carboxylate dehydrogenase: putA (BMA10229_A1576).
2. (S)-1-Pyrroline-5-carboxylate <=> L-Glutamate 5-semialdehyde. L-Glutamate 5-semialdehyde <=> (S)-1-Pyrroline-5-carboxylate + H2O (R03314). Non-enzymatic.
3. L-Glutamate 5-semialdehyde <=> L-Glutamate. L-Glutamate 5-semialdehyde + NADP+ + H2O <=> L-Glutamate + NADPH + H+ (R13148, EC 1.2.1.88). Catalysed by RHH-type transcriptional regulator, proline utilization regulon repressor / proline dehydrogenase / delta 1-pyrroline-5-carboxylate dehydrogenase: putA.

Cobalamin biosynthesis, anaerobic, uroporphyrinogen III => sirohydrochlorin => cobyrinate a,c-diamide (module M00924, partly present):
1. Uroporphyrinogen III <=> Precorrin 2. 2 S-Adenosyl-L-methionine + Uroporphyrinogen III <=> 2 S-Adenosyl-L-homocysteine + Precorrin 2 (R03194, EC 2.1.1.107). Catalysed by uroporphyrin-III C-methyltransferase: cobA-2 (BMA10229_0334), cobA-1 (BMA10229_A2942); uroporphyrinogen III methyltransferase / synthase: BMA10229_A3001.
2. Precorrin 2 <=> Sirohydrochlorin. Reaction R03947. No gene is listed for this step.
3. Sirohydrochlorin <=> Cobalt-sirohydrochlorin. Sirohydrochlorin + Cobalt ion <=> Cobalt-sirohydrochlorin + 2 H+ (R05807, EC 4.99.1.3). Catalysed by sirohydrochlorin cobaltochelatase: BMA10229_A2943.
4. Cobalt-sirohydrochlorin <=> Cobalt-factor III. Cobalt-sirohydrochlorin + S-Adenosyl-L-methionine <=> Cobalt-factor III + S-Adenosyl-L-homocysteine (R05808, EC 2.1.1.151). Catalysed by precorrin-2/cobalt-factor-2 C20-methyltransferase: cobI (BMA10229_A0266).
5. Cobalt-factor III <=> Cobalt-precorrin 4. S-Adenosyl-L-methionine + Cobalt-factor III + Reduced acceptor <=> S-Adenosyl-L-homocysteine + Cobalt-precorrin 4 + Acceptor (R11580, EC 2.1.1.272). Catalysed by cobalt-precorrin 5A hydrolase / cobalt-factor III methyltransferase / precorrin-3B C17-methyltransferase: cbiG_cobJ (BMA10229_A0267).
6. Cobalt-precorrin 4 <=> Cobalt-precorrin 5A. Cobalt-precorrin 4 + S-Adenosyl-L-methionine <=> Cobalt-precorrin 5A + S-Adenosyl-L-homocysteine (R05810, EC 2.1.1.271). Catalysed by precorrin-4/cobalt-precorrin-4 C11-methyltransferase: cobM (BMA10229_A0259).
7. Cobalt-precorrin 5A <=> Cobalt-precorrin 5B. Cobalt-precorrin 5A + H2O <=> Cobalt-precorrin 5B + Acetaldehyde (R07772, EC 3.7.1.12). Catalysed by cobalt-precorrin 5A hydrolase: BMA10229_A0280; cobalt-precorrin 5A hydrolase / cobalt-factor III methyltransferase / precorrin-3B C17-methyltransferase: cbiG_cobJ.
8. Cobalt-precorrin 5B <=> Cobalt-precorrin 6. Reaction R07773. No gene is listed for this step.
9. Cobalt-precorrin 6 <=> Cobalt-dihydro-precorrin 6. Cobalt-precorrin 6 + NADH + H+ <=> Cobalt-dihydro-precorrin 6 + NAD+ (R05812, EC 1.3.1.106). Catalysed by precorrin-6A/cobalt-precorrin-6A reductase: cobK (BMA10229_A0260).
10. Cobalt-dihydro-precorrin 6 <=> Cobalt-precorrin 7. Cobalt-dihydro-precorrin 6 + S-Adenosyl-L-methionine <=> Cobalt-precorrin 7 + S-Adenosyl-L-homocysteine + CO2 (R07774, EC 2.1.1.196). Catalysed by precorrin-6B C5,15-methyltransferase / cobalt-precorrin-6B C5,C15-methyltransferase: cobL (BMA10229_A0262).
11. Cobalt-precorrin 7 <=> Cobalt-precorrin 8. Cobalt-precorrin 7 + S-Adenosyl-L-methionine <=> Cobalt-precorrin 8 + S-Adenosyl-L-homocysteine (R07775, EC 2.1.1.289). Catalysed by precorrin-6B C5,15-methyltransferase / cobalt-precorrin-6B C5,C15-methyltransferase: cobL.
12. Cobalt-precorrin 8 <=> Cobyrinate (R05814, EC 5.4.99.60). Catalysed by precorrin-8X/cobalt-precorrin-8 methylmutase: cobH (BMA10229_A0265).
13. Cobyrinate <=> Cob(II)yrinate a,c diamide. Cobyrinate + 2 L-Glutamine + 2 ATP + 2 H2O <=> Cob(II)yrinate a,c diamide + 2 L-Glutamate + 2 ADP + 2 Orthophosphate (R05815, EC 6.3.5.11). Catalysed by cobyrinic acid a,c-diamide synthase: cobB (BMA10229_A0282).

Cobalamin biosynthesis, aerobic, uroporphyrinogen III => precorrin 2 => cobyrinate a,c-diamide (module M00925, partly present):
1. Uroporphyrinogen III <=> Precorrin 2. Reaction R03194 (cobA-2, cobA-1, BMA10229_A3001), as in step 1 of module M00924.
2. Precorrin 2 <=> Precorrin 3A. S-Adenosyl-L-methionine + Precorrin 2 <=> S-Adenosyl-L-homocysteine + Precorrin 3A + H+ (R03948, EC 2.1.1.130). Catalysed by precorrin-2/cobalt-factor-2 C20-methyltransferase: cobI.
3. Precorrin 3A <=> Precorrin 3B. Precorrin 3A + Oxygen + NADH + H+ <=> Precorrin 3B + NAD+ + H2O (R05217, EC 1.14.13.83). Catalysed by precorrin-3B synthase: cobG (BMA10229_A0264).
4. Precorrin 3B <=> Precorrin 4. S-Adenosyl-L-methionine + Precorrin 3B <=> S-Adenosyl-L-homocysteine + Precorrin 4 (R05180, EC 2.1.1.131). Catalysed by cobalt-precorrin 5A hydrolase / cobalt-factor III methyltransferase / precorrin-3B C17-methyltransferase: cbiG_cobJ.
